Pathway: Terpenoid backbone biosynthesis - Campylobacter jejuni subsp. jejuni ICDCCJ07001
KEGG pathway cjn00900
Organism: Campylobacter jejuni subsp. jejuni ICDCCJ07001 (Prokaryotes > Bacteria > Campylobacterota > Campylobacter)
Projected from a reference pathway through KEGG orthologs, so not all of it need apply to this organism.
Class: Metabolism > Metabolism of terpenoids and polyketides

C5 isoprenoid biosynthesis, non-mevalonate pathway (module M00096, partly present):
(1) D-Glyceraldehyde 3-phosphate + Pyruvate <=> 1-Deoxy-D-xylulose 5-phosphate. Pyruvate + D-Glyceraldehyde 3-phosphate <=> 1-Deoxy-D-xylulose 5-phosphate + CO2 (R05636, EC 2.2.1.7). Catalysed by 1-deoxy-D-xylulose-5-phosphate synthase: ICDCCJ07001_294.
(2) 1-Deoxy-D-xylulose 5-phosphate => 2-C-Methyl-D-erythritol 4-phosphate. 2-C-Methyl-D-erythritol 4-phosphate + NADP+ <=> 1-Deoxy-D-xylulose 5-phosphate + NADPH + H+ (R05688, EC 1.1.1.267). Catalysed by 1-deoxy-D-xylulose-5-phosphate reductoisomerase: ICDCCJ07001_1278.
(3) 2-C-Methyl-D-erythritol 4-phosphate => 4-(Cytidine 5'-diphospho)-2-C-methyl-D-erythritol. 2-C-Methyl-D-erythritol 4-phosphate + CTP <=> 4-(Cytidine 5'-diphospho)-2-C-methyl-D-erythritol + Diphosphate (R05633, EC 2.7.7.60). Catalysed by 2-C-methyl-D-erythritol 4-phosphate cytidylyltransferase / 2-C-methyl-D-erythritol 2,4-cyclodiphosphate synthase: ICDCCJ07001_1519.
(4) 4-(Cytidine 5'-diphospho)-2-C-methyl-D-erythritol => 2-Phospho-4-(cytidine 5'-diphospho)-2-C-methyl-D-erythritol. 4-(Cytidine 5'-diphospho)-2-C-methyl-D-erythritol + ATP <=> 2-Phospho-4-(cytidine 5'-diphospho)-2-C-methyl-D-erythritol + ADP (R05634, EC 2.7.1.148). Catalysed by 4-diphosphocytidyl-2-C-methyl-D-erythritol kinase: ICDCCJ07001_1061.
(5) 2-Phospho-4-(cytidine 5'-diphospho)-2-C-methyl-D-erythritol => 2-C-Methyl-D-erythritol 2,4-cyclodiphosphate. 2-Phospho-4-(cytidine 5'-diphospho)-2-C-methyl-D-erythritol <=> 2-C-Methyl-D-erythritol 2,4-cyclodiphosphate + CMP (R05637, EC 4.6.1.12). Catalysed by 2-C-methyl-D-erythritol 4-phosphate cytidylyltransferase / 2-C-methyl-D-erythritol 2,4-cyclodiphosphate synthase: ICDCCJ07001_1519.
(6) 2-C-Methyl-D-erythritol 2,4-cyclodiphosphate => 1-Hydroxy-2-methyl-2-butenyl 4-diphosphate. 2-C-Methyl-D-erythritol 2,4-cyclodiphosphate + 2 Reduced ferredoxin <=> 1-Hydroxy-2-methyl-2-butenyl 4-diphosphate + H2O + 2 Oxidized ferredoxin (R08689, EC 1.17.7.1). Catalysed by (E)-4-hydroxy-3-methylbut-2-enyl-diphosphate synthase: ICDCCJ07001_623. Alternatively: 1-Hydroxy-2-methyl-2-butenyl 4-diphosphate + H2O + Oxidized flavodoxin <=> 2-C-Methyl-D-erythritol 2,4-cyclodiphosphate + Reduced flavodoxin (R10859, EC 1.17.7.3). Catalysed by (E)-4-hydroxy-3-methylbut-2-enyl-diphosphate synthase: ICDCCJ07001_623.
(7) 1-Hydroxy-2-methyl-2-butenyl 4-diphosphate => Isopentenyl diphosphate. 1-Hydroxy-2-methyl-2-butenyl 4-diphosphate + 2 Reduced ferredoxin + 2 H+ <=> Isopentenyl diphosphate + 2 Oxidized ferredoxin + H2O (R05884, EC 1.17.7.4). Catalysed by 4-hydroxy-3-methylbut-2-en-1-yl diphosphate reductase: ICDCCJ07001_849.
(8) Isopentenyl diphosphate <=> Dimethylallyl diphosphate. Reaction R01123. No gene is listed for this step.

Further reactions:
- trans-Anhydromevalonate 5-phosphate => Isopentenyl phosphate. trans-Anhydromevalonate 5-phosphate <=> Isopentenyl phosphate + CO2 (R12895, EC 4.1.1.126). Catalysed by flavin prenyltransferase: ICDCCJ07001_740.
- 1-Hydroxy-2-methyl-2-butenyl 4-diphosphate => Dimethylallyl diphosphate. Dimethylallyl diphosphate + 2 Oxidized ferredoxin + H2O <=> 1-Hydroxy-2-methyl-2-butenyl 4-diphosphate + 2 Reduced ferredoxin + 2 H+ (R08210, EC 1.17.7.4). Catalysed by 4-hydroxy-3-methylbut-2-en-1-yl diphosphate reductase: ICDCCJ07001_849.
- trans,trans-Farnesyl diphosphate => di-trans,poly-cis-Undecaprenyl diphosphate. trans,trans-Farnesyl diphosphate + 8 Isopentenyl diphosphate <=> di-trans,poly-cis-Undecaprenyl diphosphate + 8 Diphosphate (R06447, EC 2.5.1.31). Catalysed by undecaprenyl diphosphate synthase: ICDCCJ07001_793.
